sucrose degradation II (sucrose synthase) in an organism or community that the file does not name
Subsystem of GCA_001729785.1 (dienerlab/2026_strain_course), a genome-scale metabolic model of an organism or community that the file does not name. It holds 14 reactions and 9 genes.

- UTP + Glucose-1-phosphate <=> PPi + UDP-glucose in the cytosol. UTP:alpha-D-glucose-1-phosphate uridylyltransferase (EC 2.7.7.64, 2.7.7.9), encoded by CP017183_1_2427 or CP017183_1_2786. MetaNetX MNXR100022.
- ATP + D-Fructose => H+ + ADP + D-fructose-6-phosphate in the cytosol. ATP:D-fructose 6-phosphotransferase (EC 2.7.1.1, 2.7.1.2), encoded by CP017183_1_2200 or CP017183_1_3029. KEGG R00760; MetaNetX MNXR106668.
- D-glucose-6-phosphate <=> D-fructose-6-phosphate in the cytosol. D-glucose-6-phosphate aldose-ketose-isomerase (EC 5.3.1.9), encoded by CP017183_1_273 or CP017183_1_3494. KEGG R00771; MetaNetX MNXR106678.
- beta-D-Glucose 6-phosphate <=> D-fructose-6-phosphate in the cytosol. beta-D-Glucose 6-phosphate ketol-isomerase (EC 5.3.1.9), encoded by CP017183_1_273 or CP017183_1_3494.
- Glucose-1-phosphate <=> D-glucose-6-phosphate in the cytosol. alpha-D-Glucose 1-phosphate 1,6-phosphomutase (EC 5.4.2.2), encoded by CP017183_1_1218 or CP017183_1_2792. KEGG R08639; MetaNetX MNXR102548.
- D-glucose-6-phosphate <=> beta-D-Glucose 6-phosphate in the cytosol. alpha-D-Glucose 6-phosphate ketol-isomerase (EC 5.3.1.9), encoded by CP017183_1_273 or CP017183_1_3494.
- Glucose-1-phosphate <=> beta-D-Glucose 6-phosphate in the cytosol. alpha-D-glucose 1,6-phosphomutase (EC 5.4.2.2), encoded by CP017183_1_1218 or CP017183_1_2792.
- Ribose 1-phosphate <=> ribose-5-phosphate in the cytosol. D-Ribose 1,5-phosphomutase (EC 5.4.2.2), encoded by CP017183_1_1218 or CP017183_1_2792 or CP017183_1_615. MetaNetX MNXR106810.
- alpha-D-Hexose 1-phosphate <=> alpha-D-Hexose 6-phosphate in the cytosol. alpha-D-Hexose 1-phosphate 1,6-phosphomutase (EC 5.4.2.2), encoded by CP017183_1_1218 or CP017183_1_2792. KEGG R03319; MetaNetX MNXR108091.
- UTP + beta-L-Arabinose 1-phosphate <=> PPi + UDP-L-arabinose in the cytosol. UTP:beta-L-arabinose-1-phosphate uridylyltransferase (EC 2.7.7.64, 2.7.7.9), encoded by CP017183_1_2427 or CP017183_1_2786. MetaNetX MNXR107934.
- ATP + D-Fructose => H+ + ADP + 6-O-phosphonato-beta-D-fructofuranose in the cytosol. ATP:D-fructose 6-phosphotransferase (EC 2.7.1.1, 2.7.1.2), encoded by CP017183_1_2200 or CP017183_1_3029.
- 6-O-phosphonato-alpha-D-glucopyranose <=> 6-O-phosphonato-beta-D-fructofuranose in the cytosol. alpha-D-Glucose 6-phosphate ketol-isomerase (EC 5.3.1.9), encoded by CP017183_1_273 or CP017183_1_3494.
- Ribose 1-phosphate <=> alpha-D-Ribose 5-phosphate in the cytosol. D-Ribose 1,5-phosphomutase (EC 5.4.2.2), encoded by CP017183_1_1218 or CP017183_1_2792 or CP017183_1_615.
- ATP + FRUCTOSE => H+ + ADP + 6-O-phosphonato-beta-D-fructofuranose in the cytosol. ATP:D-fructose 6-phosphotransferase (EC 2.7.1.1, 2.7.1.2), encoded by CP017183_1_2200 or CP017183_1_3029.

Genes: CP017183_1_2427, CP017183_1_2786, CP017183_1_2200, CP017183_1_3029, CP017183_1_273, CP017183_1_3494, CP017183_1_1218, CP017183_1_2792, CP017183_1_615